# Carbon metabolism - Sphingomonas abietis
KEGG pathway sabi01200
Organism: Sphingomonas abietis (Prokaryotes > Bacteria > Alphaproteobacteria > Sphingomonas)
Derived from the reference map by orthology, which does not show that the pathway is active here.
Class: Pathway map

Pentose phosphate pathway (Pentose phosphate cycle) (module M00004, complete in this genome)
(1) beta-D-Glucose 6-phosphate => D-Glucono-1,5-lactone 6-phosphate. beta-D-Glucose 6-phosphate + NADP+ <=> D-Glucono-1,5-lactone 6-phosphate + NADPH + H+ (R02736, EC 1.1.1.363, 1.1.1.49). Catalysed by glucose-6-phosphate 1-dehydrogenase: zwf (PBT88_17285), zwf (PBT88_20830). Alternatively: beta-D-Glucose 6-phosphate + NAD+ <=> D-Glucono-1,5-lactone 6-phosphate + NADH + H+ (R10907, EC 1.1.1.363). Catalysed by glucose-6-phosphate 1-dehydrogenase: zwf.
(2) D-Glucono-1,5-lactone 6-phosphate => 6-Phospho-D-gluconate. D-Glucono-1,5-lactone 6-phosphate + H2O <=> 6-Phospho-D-gluconate (R02035, EC 3.1.1.31). Catalysed by 6-phosphogluconolactonase: pgl (PBT88_20825).
(3) 6-Phospho-D-gluconate => D-Ribulose 5-phosphate. 6-Phospho-D-gluconate + NADP+ <=> D-Ribulose 5-phosphate + CO2 + NADPH + H+ (R01528, EC 1.1.1.44). Catalysed by 6-phosphogluconate dehydrogenase: gnd (PBT88_17280). Alternatively: 6-Phospho-D-gluconate + NAD+ <=> D-Ribulose 5-phosphate + CO2 + NADH + H+ (R10221, EC 1.1.1.343). Catalysed by 6-phosphogluconate dehydrogenase: gnd.
(4) D-Ribulose 5-phosphate <=> D-Xylulose 5-phosphate (R01529, EC 5.1.3.1). Catalysed by ribulose-phosphate 3-epimerase: rpe (PBT88_20545).
(5) From the product of step 3: D-Ribulose 5-phosphate <=> D-Ribose 5-phosphate. D-Ribose 5-phosphate <=> D-Ribulose 5-phosphate (R01056, EC 5.3.1.6). Catalysed by ribose 5-phosphate isomerase A: rpiA (PBT88_17265); ribose 5-phosphate isomerase B: rpiB (PBT88_05170).
(6) D-Ribose 5-phosphate + D-Xylulose 5-phosphate <=> Sedoheptulose 7-phosphate + D-Glyceraldehyde 3-phosphate. Sedoheptulose 7-phosphate + D-Glyceraldehyde 3-phosphate <=> D-Ribose 5-phosphate + D-Xylulose 5-phosphate (R01641, EC 2.2.1.1). Catalysed by transketolase: tkt (PBT88_17270).
(7) Sedoheptulose 7-phosphate + D-Glyceraldehyde 3-phosphate <=> D-Erythrose 4-phosphate + D-Fructose 6-phosphate (R08575, EC 2.2.1.2). Catalysed by transaldolase / glucose-6-phosphate isomerase: PBT88_17275.
(8) D-Erythrose 4-phosphate + D-Xylulose 5-phosphate <=> D-Fructose 6-phosphate + D-Glyceraldehyde 3-phosphate. D-Fructose 6-phosphate + D-Glyceraldehyde 3-phosphate <=> D-Erythrose 4-phosphate + D-Xylulose 5-phosphate (R01067, EC 2.2.1.1). Catalysed by transketolase: tkt.
(9) D-Fructose 6-phosphate <=> alpha-D-Glucose 6-phosphate. alpha-D-Glucose 6-phosphate <=> D-Fructose 6-phosphate (R13199, EC 5.3.1.9). Catalysed by transaldolase / glucose-6-phosphate isomerase: PBT88_17275.
(10) alpha-D-Glucose 6-phosphate <=> beta-D-Glucose 6-phosphate (R02739, EC 5.3.1.9). Catalysed by transaldolase / glucose-6-phosphate isomerase: PBT88_17275.

Citrate cycle (TCA cycle, Krebs cycle) (module M00009, complete in this genome)
(1) Acetyl-CoA + Oxaloacetate <=> Citrate. Citrate + CoA <=> Acetyl-CoA + H2O + Oxaloacetate (R00351, EC 2.3.3.1). Catalysed by citrate synthase: PBT88_05940.
(2) Citrate => Isocitrate. Citrate <=> cis-Aconitate + H2O (R01325, EC 4.2.1.3). Catalysed by aconitate hydratase: acnA (PBT88_18890); aconitate hydratase 2 / 2-methylisocitrate dehydratase: PBT88_06490. Then: Isocitrate <=> cis-Aconitate + H2O (R01900, EC 4.2.1.3). Catalysed by aconitate hydratase: acnA; aconitate hydratase 2 / 2-methylisocitrate dehydratase: PBT88_06490. Alternatively: Citrate <=> Isocitrate (R01324, EC 4.2.1.3). Catalysed by aconitate hydratase: acnA; aconitate hydratase 2 / 2-methylisocitrate dehydratase: PBT88_06490.
(3) Isocitrate => 2-Oxoglutarate. Isocitrate + NADP+ <=> Oxalosuccinate + NADPH + H+ (R01899, EC 1.1.1.42). Catalysed by isocitrate dehydrogenase: PBT88_08765. Then: Oxalosuccinate <=> 2-Oxoglutarate + CO2 (R00268, EC 1.1.1.42). Catalysed by isocitrate dehydrogenase: PBT88_08765. Alternatively: Isocitrate + NADP+ <=> 2-Oxoglutarate + CO2 + NADPH + H+ (R00267, EC 1.1.1.42). Catalysed by isocitrate dehydrogenase: PBT88_08765.
(4) 2-Oxoglutarate + Enzyme N6-(lipoyl)lysine => [Dihydrolipoyllysine-residue succinyltransferase] S-succinyldihydrolipoyllysine. 2-Oxoglutarate + Thiamin diphosphate <=> 3-Carboxy-1-hydroxypropyl-ThPP + CO2 (R00621, EC 1.2.4.2). Catalysed by 2-oxoglutarate dehydrogenase E1 component: PBT88_05320, PBT88_17765. Then: 3-Carboxy-1-hydroxypropyl-ThPP + Enzyme N6-(lipoyl)lysine <=> [Dihydrolipoyllysine-residue succinyltransferase] S-succinyldihydrolipoyllysine + Thiamin diphosphate (R03316, EC 1.2.4.2). Catalysed by 2-oxoglutarate dehydrogenase E1 component: PBT88_05320, PBT88_17765. Alternatively: 2-Oxoglutarate + Enzyme N6-(lipoyl)lysine <=> [Dihydrolipoyllysine-residue succinyltransferase] S-succinyldihydrolipoyllysine + CO2 (R01700, EC 1.2.4.2). Catalysed by 2-oxoglutarate dehydrogenase E1 component: PBT88_05320, PBT88_17765.
(5) [Dihydrolipoyllysine-residue succinyltransferase] S-succinyldihydrolipoyllysine => Succinyl-CoA + Enzyme N6-(dihydrolipoyl)lysine. Succinyl-CoA + Enzyme N6-(dihydrolipoyl)lysine <=> CoA + [Dihydrolipoyllysine-residue succinyltransferase] S-succinyldihydrolipoyllysine (R02570, EC 2.3.1.61). Catalysed by 2-oxoglutarate dehydrogenase E2 component (dihydrolipoamide succinyltransferase): odhB (PBT88_05325).
(6) Enzyme N6-(dihydrolipoyl)lysine => Enzyme N6-(lipoyl)lysine. Enzyme N6-(dihydrolipoyl)lysine + NAD+ <=> Enzyme N6-(lipoyl)lysine + NADH + H+ (R07618, EC 1.8.1.4). Catalysed by dihydrolipoyl dehydrogenase: lpdA (PBT88_04090), lpdA (PBT88_05335), PBT88_14410.
(7) Succinyl-CoA <=> Succinate. ATP + Succinate + CoA <=> ADP + Orthophosphate + Succinyl-CoA (R00405, EC 6.2.1.5). Catalysed by succinyl-CoA synthetase alpha subunit: sucD (PBT88_05315); succinyl-CoA synthetase beta subunit: sucC (PBT88_20325). Alternatively: Succinyl-CoA + Acetate <=> Acetyl-CoA + Succinate (R10343, EC 2.8.3.18). Catalysed by succinyl-CoA:acetate CoA-transferase: PBT88_03770.
(8) Succinate <=> Fumarate. Quinone + Succinate <=> Hydroquinone + Fumarate (R02164, EC 1.3.5.1). Catalysed by succinate dehydrogenase flavoprotein subunit: sdhA (PBT88_05275); succinate dehydrogenase iron-sulfur subunit: PBT88_05285; succinate dehydrogenase cytochrome b subunit: sdhC (PBT88_05265); succinate dehydrogenase membrane anchor subunit: sdhD (PBT88_05270).
(9) Fumarate <=> (S)-Malate. (S)-Malate <=> Fumarate + H2O (R01082, EC 4.2.1.2). Catalysed by fumarate hydratase, class I: PBT88_12435; fumarate hydratase, class II: fumC (PBT88_12010).
(10) (S)-Malate <=> Oxaloacetate. (S)-Malate + NAD+ <=> Oxaloacetate + NADH + H+ (R00342, EC 1.1.1.37). Catalysed by malate dehydrogenase: mdh (PBT88_05310).

Glycolysis, core module involving three-carbon compounds (module M00002, complete in this genome)
(1) Glycerone phosphate <=> D-Glyceraldehyde 3-phosphate. D-Glyceraldehyde 3-phosphate <=> Glycerone phosphate (R01015, EC 5.3.1.1). Catalysed by triosephosphate isomerase (TIM): tpiA (PBT88_06000).
(2) D-Glyceraldehyde 3-phosphate <=> 3-Phospho-D-glyceroyl phosphate. D-Glyceraldehyde 3-phosphate + Orthophosphate + NAD+ <=> 3-Phospho-D-glyceroyl phosphate + NADH + H+ (R01061, EC 1.2.1.12). Catalysed by glyceraldehyde 3-phosphate dehydrogenase (phosphorylating): gap (PBT88_05750).
(3) 3-Phospho-D-glyceroyl phosphate <=> 3-Phospho-D-glycerate. ATP + 3-Phospho-D-glycerate <=> ADP + 3-Phospho-D-glyceroyl phosphate (R01512, EC 2.7.2.3). Catalysed by phosphoglycerate kinase: PBT88_05760.
(4) 3-Phospho-D-glycerate <=> 2-Phospho-D-glycerate. 2-Phospho-D-glycerate <=> 3-Phospho-D-glycerate (R01518, EC 5.4.2.11). Catalysed by 2,3-bisphosphoglycerate-dependent phosphoglycerate mutase: gpmA (PBT88_19940).
(5) 2-Phospho-D-glycerate <=> Phosphoenolpyruvate. 2-Phospho-D-glycerate <=> Phosphoenolpyruvate + H2O (R00658, EC 4.2.1.11). Catalysed by enolase 1/2/3: eno (PBT88_13775).
(6) Phosphoenolpyruvate => Pyruvate. ATP + Pyruvate <=> ADP + Phosphoenolpyruvate (R00200, EC 2.7.1.40). Catalysed by pyruvate kinase: pyk (PBT88_19910).

Glyoxylate cycle (module M00012, complete in this genome)
(1) Acetyl-CoA + Oxaloacetate <=> Citrate. Reaction R00351 (PBT88_05940), as in step 1 of module M00009.
(2) Citrate => cis-Aconitate. Reaction R01325 (acnA, PBT88_06490), as in step 2 of module M00009.
(3) cis-Aconitate => Isocitrate. Reaction R01900 (acnA, PBT88_06490), as in step 2 of module M00009.
(4) Isocitrate => Glyoxylate. Isocitrate <=> Succinate + Glyoxylate (R00479, EC 4.1.3.1). Catalysed by isocitrate/methylisocitrate lyase: PBT88_04810.
(5) Acetyl-CoA + Glyoxylate <=> (S)-Malate. (S)-Malate + CoA <=> Acetyl-CoA + H2O + Glyoxylate (R00472, EC 2.3.3.9). Catalysed by malate synthase: PBT88_03120.
(6) (S)-Malate <=> Oxaloacetate. Reaction R00342 (mdh), as in step 10 of module M00009.

Entner-Doudoroff pathway, glucose-6P => glyceraldehyde-3P + pyruvate (module M00008, complete in this genome)
(1) beta-D-Glucose 6-phosphate => D-Glucono-1,5-lactone 6-phosphate. Reaction R02736 (zwf), as in step 1 of module M00004.
(2) D-Glucono-1,5-lactone 6-phosphate => 6-Phospho-D-gluconate. Reaction R02035 (pgl), as in step 2 of module M00004.
(3) 6-Phospho-D-gluconate => 2-Dehydro-3-deoxy-6-phospho-D-gluconate. 6-Phospho-D-gluconate <=> 2-Dehydro-3-deoxy-6-phospho-D-gluconate + H2O (R02036, EC 4.2.1.12). Catalysed by phosphogluconate dehydratase: edd (PBT88_20820).
(4) 2-Dehydro-3-deoxy-6-phospho-D-gluconate <=> D-Glyceraldehyde 3-phosphate + Pyruvate (R05605, EC 4.1.2.14). Catalysed by 2-dehydro-3-deoxyphosphogluconate aldolase / (4S)-4-hydroxy-2-oxoglutarate aldolase: eda (PBT88_03195).

Glycine cleavage system (module M00621, complete in this genome)
(1) Glycine + Lipoylprotein <=> [Protein]-S8-aminomethyldihydrolipoyllysine + CO2 (R03425, EC 1.4.4.2). Catalysed by glycine cleavage system P protein (glycine dehydrogenase) subunit 1: gcvPA (PBT88_05085); glycine cleavage system P protein (glycine dehydrogenase) subunit 2: gcvPB (PBT88_05090).
(2) [Protein]-S8-aminomethyldihydrolipoyllysine + Tetrahydrofolate <=> Dihydrolipoylprotein + 5,10-Methylenetetrahydrofolate + Ammonia (R04125, EC 2.1.2.10). Catalysed by glycine cleavage system T protein (aminomethyltransferase): gcvT (PBT88_05070).
(3) Dihydrolipoylprotein => Lipoylprotein. Dihydrolipoylprotein + NAD+ <=> Lipoylprotein + NADH + H+ (R03815, EC 1.8.1.4). Catalysed by dihydrolipoyl dehydrogenase: lpdA, PBT88_14410.
(4) From the substrate of step 2: Glycine + Tetrahydrofolate => Ammonia + 5,10-Methylenetetrahydrofolate. Glycine + Tetrahydrofolate + NAD+ <=> 5,10-Methylenetetrahydrofolate + Ammonia + CO2 + NADH + H+ (R01221, EC 1.4.1.27). Catalysed by glycine cleavage system P protein (glycine dehydrogenase) subunit 1: gcvPA; glycine cleavage system P protein (glycine dehydrogenase) subunit 2: gcvPB; dihydrolipoyl dehydrogenase: lpdA, PBT88_14410; glycine cleavage system T protein (aminomethyltransferase): gcvT; glycine cleavage system H protein: gcvH (PBT88_05075).

Serine biosynthesis, glycerate-3P => serine (module M00020, complete in this genome)
(1) 3-Phospho-D-glycerate => 3-Phosphonooxypyruvate. 3-Phospho-D-glycerate + NAD+ <=> 3-Phosphonooxypyruvate + NADH + H+ (R01513, EC 1.1.1.95). Catalysed by D-3-phosphoglycerate dehydrogenase / 2-oxoglutarate reductase: serA (PBT88_02760).
(2) 3-Phosphonooxypyruvate => O-Phospho-L-serine. O-Phospho-L-serine + 2-Oxoglutarate <=> 3-Phosphonooxypyruvate + L-Glutamate (R04173, EC 2.6.1.52). Catalysed by phosphoserine aminotransferase: PBT88_02765.
(3) O-Phospho-L-serine => L-Serine. O-Phospho-L-serine + H2O <=> L-Serine + Orthophosphate (R00582, EC 3.1.3.3). Catalysed by phosphoserine phosphatase: serB (PBT88_12475).

Propanoyl-CoA metabolism, propanoyl-CoA => succinyl-CoA (module M00741, complete in this genome)
(1) Propanoyl-CoA => (S)-Methylmalonyl-CoA. ATP + Propanoyl-CoA + HCO3- <=> ADP + Orthophosphate + (S)-Methylmalonyl-CoA (R01859, EC 6.4.1.3). Catalysed by propionyl-CoA carboxylase alpha subunit: PBT88_13230; propionyl-CoA carboxylase beta subunit: PBT88_13265.
(2) (S)-Methylmalonyl-CoA => (R)-Methylmalonyl-CoA. (R)-Methylmalonyl-CoA <=> (S)-Methylmalonyl-CoA (R02765, EC 5.1.99.1). Catalysed by methylmalonyl-CoA/ethylmalonyl-CoA epimerase: mce (PBT88_13255).
(3) (R)-Methylmalonyl-CoA <=> Succinyl-CoA (R00833, EC 5.4.99.2). Catalysed by methylmalonyl-CoA mutase: scpA (PBT88_13250).

Cysteine biosynthesis, serine => cysteine (module M00021, complete in this genome)
(1) L-Serine => O-Acetyl-L-serine. L-Serine + Acetyl-CoA <=> O-Acetyl-L-serine + CoA (R00586, EC 2.3.1.30). Catalysed by serine O-acetyltransferase: PBT88_01905, PBT88_04790, PBT88_06390, PBT88_06455.
(2) O-Acetyl-L-serine + Hydrogen sulfide => L-Cysteine. O-Acetyl-L-serine + Hydrogen sulfide <=> L-Cysteine + Acetate (R00897, EC 2.5.1.47). Catalysed by cysteine synthase: PBT88_04415, cysK (PBT88_13655), cysK (PBT88_14315).

Phosphate acetyltransferase-acetate kinase pathway, acetyl-CoA => acetate (module M00579, complete in this genome)
(1) Acetyl-CoA <=> Acetyl phosphate. Acetyl-CoA + Orthophosphate <=> CoA + Acetyl phosphate (R00230, EC 2.3.1.8). Catalysed by phosphate acetyltransferase: PBT88_10595.
(2) Acetyl phosphate <=> Acetate. ATP + Acetate <=> ADP + Acetyl phosphate (R00315, EC 2.7.2.1). Catalysed by acetate kinase: PBT88_14070.

CAM (Crassulacean acid metabolism), light (module M00169, complete in this genome)
(1) (S)-Malate <=> Pyruvate + CO2. (S)-Malate + NADP+ <=> Pyruvate + CO2 + NADPH + H+ (R00216, EC 1.1.1.40). Catalysed by malate dehydrogenase (oxaloacetate-decarboxylating)(NADP+): PBT88_00305, PBT88_07940.
(2) Pyruvate => Phosphoenolpyruvate. ATP + Pyruvate + Orthophosphate <=> AMP + Phosphoenolpyruvate + Diphosphate (R00206, EC 2.7.9.1). Catalysed by pyruvate, orthophosphate dikinase: ppdK (PBT88_04980).

Reductive pentose phosphate cycle (Calvin cycle) (module M00165, partly present)
(1) CO2 + D-Ribulose 1,5-bisphosphate => 3-Phospho-D-glycerate. Reaction R00024. No gene is listed for this step.
(2) 3-Phospho-D-glycerate <=> 3-Phospho-D-glyceroyl phosphate. Reaction R01512 (PBT88_05760), as in step 3 of module M00002.
(3) 3-Phospho-D-glyceroyl phosphate <=> D-Glyceraldehyde 3-phosphate. Reaction R01061 (gap), as in step 2 of module M00002.
(4) D-Glyceraldehyde 3-phosphate <=> Glycerone phosphate. Reaction R01015 (tpiA), as in step 1 of module M00002.
(5) D-Glyceraldehyde 3-phosphate + Glycerone phosphate <=> D-Fructose 1,6-bisphosphate. D-Fructose 1,6-bisphosphate <=> Glycerone phosphate + D-Glyceraldehyde 3-phosphate (R01068, EC 4.1.2.13). Catalysed by fructose-bisphosphate aldolase, class I: PBT88_05770.
(6) D-Fructose 1,6-bisphosphate => D-Fructose 6-phosphate. D-Fructose 1,6-bisphosphate + H2O <=> D-Fructose 6-phosphate + Orthophosphate (R00762, EC 3.1.3.11). Catalysed by fructose-1,6-bisphosphatase II / sedoheptulose-1,7-bisphosphatase: glpX (PBT88_01250).
(7) D-Fructose 6-phosphate + D-Glyceraldehyde 3-phosphate <=> D-Erythrose 4-phosphate + D-Xylulose 5-phosphate. Reaction R01067 (tkt), as in step 8 of module M00004.
(8) D-Erythrose 4-phosphate + Glycerone phosphate => Sedoheptulose 1,7-bisphosphate. Sedoheptulose 1,7-bisphosphate <=> Glycerone phosphate + D-Erythrose 4-phosphate (R01829, EC 4.1.2.13). Catalysed by fructose-bisphosphate aldolase, class I: PBT88_05770.
(9) From the product of step 7: D-Erythrose 4-phosphate + D-Fructose 6-phosphate <=> Sedoheptulose 7-phosphate + D-Glyceraldehyde 3-phosphate. Reaction R08575 (PBT88_17275), as in step 7 of module M00004.
(10) From the product of step 8: Sedoheptulose 1,7-bisphosphate => Sedoheptulose 7-phosphate. Sedoheptulose 1,7-bisphosphate + H2O <=> Sedoheptulose 7-phosphate + Orthophosphate (R01845, EC 3.1.3.11, 3.1.3.37). Catalysed by fructose-1,6-bisphosphatase II / sedoheptulose-1,7-bisphosphatase: glpX.
(11) Sedoheptulose 7-phosphate + D-Glyceraldehyde 3-phosphate <=> D-Ribose 5-phosphate + D-Xylulose 5-phosphate. Reaction R01641 (tkt), as in step 6 of module M00004.
(12) D-Ribose 5-phosphate <=> D-Ribulose 5-phosphate. Reaction R01056 (rpiA, rpiB), as in step 5 of module M00004.
(13) From the product of step 11: D-Xylulose 5-phosphate <=> D-Ribulose 5-phosphate. Reaction R01529 (rpe), as in step 4 of module M00004.
(14) D-Ribulose 5-phosphate => D-Ribulose 1,5-bisphosphate. Reaction R01523. No gene is listed for this step.

Further reactions
Acetyl-CoA => Malonyl-CoA. ATP + Acetyl-CoA + HCO3- <=> ADP + Orthophosphate + Malonyl-CoA (R00742, EC 6.4.1.2). Catalysed by acetyl-CoA carboxylase, biotin carboxylase subunit: accC (PBT88_15915); acetyl-CoA carboxylase carboxyl transferase subunit alpha: PBT88_13375; acetyl-CoA carboxylase carboxyl transferase subunit beta: accD (PBT88_13455); acetyl-CoA carboxylase biotin carboxyl carrier protein: accB (PBT88_15910).
3-Methylfumaryl-CoA => (3S)-Citramalyl-CoA. 3-Methylfumaryl-CoA + H2O <=> (3S)-Citramalyl-CoA (R09282, EC 4.2.1.153). Catalysed by 3-methylfumaryl-CoA hydratase: PBT88_17720.
(S)-3-Hydroxybutanoyl-CoA <=> Acetoacetyl-CoA. (S)-3-Hydroxybutanoyl-CoA + NAD+ <=> Acetoacetyl-CoA + NADH + H+ (R01975, EC 1.1.1.35). Catalysed by 3-hydroxyacyl-CoA dehydrogenase: PBT88_02280, PBT88_16170.
Acetoacetyl-CoA <=> Acetyl-CoA. 2 Acetyl-CoA <=> CoA + Acetoacetyl-CoA (R00238, EC 2.3.1.16, 2.3.1.9). Catalysed by acetyl-CoA C-acetyltransferase: PBT88_12400, PBT88_13260, PBT88_16215.
Phosphoenolpyruvate => Oxaloacetate. Orthophosphate + Oxaloacetate <=> H2O + Phosphoenolpyruvate + CO2 (R00345, EC 4.1.1.31). Catalysed by phosphoenolpyruvate carboxylase: ppc (PBT88_00535).
Acetoacetyl-CoA <=> (R)-3-Hydroxybutanoyl-CoA. (R)-3-Hydroxybutanoyl-CoA + NADP+ <=> Acetoacetyl-CoA + NADPH + H+ (R01977, EC 1.1.1.36). Catalysed by acetoacetyl-CoA reductase: phbB (PBT88_19230).
(2S)-Ethylmalonyl-CoA <=> (2R)-Ethylmalonyl-CoA (R09979, EC 5.1.99.1). Catalysed by methylmalonyl-CoA/ethylmalonyl-CoA epimerase: mce.
alpha-D-Glucose => alpha-D-Glucose 6-phosphate. ATP + alpha-D-Glucose <=> ADP + alpha-D-Glucose 6-phosphate (R01786, EC 2.7.1.2). Catalysed by glucokinase: glk (PBT88_03235).
Hydrogen peroxide => Oxygen. 2 Hydrogen peroxide <=> Oxygen + 2 H2O (R00009, EC 1.11.1.6). Catalysed by catalase: PBT88_08120, PBT88_08505, PBT88_14365.
Glycine => L-Serine. 5,10-Methylenetetrahydrofolate + Glycine + H2O <=> Tetrahydrofolate + L-Serine (R00945, EC 2.1.2.1). Catalysed by glycine hydroxymethyltransferase: PBT88_05165.
Acetate => Acetyl-CoA. ATP + Acetate + CoA <=> AMP + Diphosphate + Acetyl-CoA (R00235, EC 6.2.1.1). Catalysed by acetyl-CoA synthetase: acs (PBT88_11655).
CO2 <=> CO. CO + H2O + 2 Oxidized ferredoxin <=> CO2 + 2 Reduced ferredoxin + 2 H+ (R07157, EC 1.2.7.4). Catalysed by anaerobic carbon-monoxide dehydrogenase iron sulfur subunit: PBT88_09960; anaerobic carbon-monoxide dehydrogenase catalytic subunit: cooS (PBT88_09965).
10-Formyltetrahydrofolate => 5,10-Methenyltetrahydrofolate. 5,10-Methenyltetrahydrofolate + H2O <=> 10-Formyltetrahydrofolate + H+ (R01655, EC 3.5.4.9). Catalysed by methylenetetrahydrofolate dehydrogenase (NADP+) / methenyltetrahydrofolate cyclohydrolase: folD (PBT88_00615).
5,10-Methenyltetrahydrofolate => 5,10-Methylenetetrahydrofolate. 5,10-Methylenetetrahydrofolate + NADP+ <=> 5,10-Methenyltetrahydrofolate + NADPH (R01220, EC 1.5.1.5). Catalysed by methylenetetrahydrofolate dehydrogenase (NADP+) / methenyltetrahydrofolate cyclohydrolase: folD.
5,10-Methylenetetrahydrofolate => 5-Methyltetrahydrofolate. 5-Methyltetrahydrofolate + NAD+ <=> 5,10-Methylenetetrahydrofolate + NADH + H+ (R07168, EC 1.5.1.54). Catalysed by methylenetetrahydrofolate reductase (NADH): metF (PBT88_05420).
3-Oxopropanoate => Acetyl-CoA. 3-Oxopropanoate + CoA + NAD+ <=> Acetyl-CoA + CO2 + NADH + H+ (R00705, EC 1.2.1.18, 1.2.1.27). Catalysed by malonate-semialdehyde dehydrogenase (acetylating) / methylmalonate-semialdehyde dehydrogenase: PBT88_02205.
3-Oxopropanoate => Acetyl-CoA. 3-Oxopropanoate + CoA + NADP+ <=> Acetyl-CoA + CO2 + NADPH + H+ (R00706, EC 1.2.1.18). Catalysed by malonate-semialdehyde dehydrogenase (acetylating) / methylmalonate-semialdehyde dehydrogenase: PBT88_02205.
D-Ribose 5-phosphate <=> 5-Phospho-alpha-D-ribose 1-diphosphate. ATP + D-Ribose 5-phosphate <=> AMP + 5-Phospho-alpha-D-ribose 1-diphosphate (R01049, EC 2.7.6.1). Catalysed by ribose-phosphate pyrophosphokinase: PBT88_00390.
(Z)-But-2-ene-1,2,3-tricarboxylate <=> (2S,3R)-3-Hydroxybutane-1,2,3-tricarboxylate. (2S,3R)-3-Hydroxybutane-1,2,3-tricarboxylate <=> (Z)-But-2-ene-1,2,3-tricarboxylate + H2O (R04425, EC 4.2.1.99). Catalysed by aconitate hydratase 2 / 2-methylisocitrate dehydratase: PBT88_06490; aconitate hydratase A / 2-methylisocitrate dehydratase: acnA.
Pyruvate => Acetyl-CoA. Pyruvate + CoA + NAD+ <=> Acetyl-CoA + CO2 + NADH + H+ (R00209, EC 1.2.1.104). Catalysed by pyruvate dehydrogenase E1 component subunit alpha: pdhA (PBT88_13765); pyruvate dehydrogenase E1 component subunit beta: PBT88_13760; dihydrolipoyl dehydrogenase: lpdA, PBT88_14410; pyruvate dehydrogenase E2 component (dihydrolipoyllysine-residue acetyltransferase): PBT88_04075.
(S)-3-Hydroxybutanoyl-CoA <=> Acetoacetyl-CoA. (S)-3-Hydroxybutanoyl-CoA + NADP+ <=> Acetoacetyl-CoA + NADPH + H+ (R01976, EC 1.1.1.157). Catalysed by 3-hydroxybutyryl-CoA dehydrogenase: PBT88_00570.
2-Oxoglutarate => Succinyl-CoA. 2-Oxoglutarate + CoA + NAD+ <=> Succinyl-CoA + CO2 + NADH + H+ (R08549, EC 1.2.1.105). Catalysed by 2-oxoglutarate dehydrogenase E1 component: PBT88_05320, PBT88_17765; dihydrolipoyl dehydrogenase: lpdA, PBT88_14410; 2-oxoglutarate dehydrogenase E2 component (dihydrolipoamide succinyltransferase): odhB.
alpha-D-Glucose 6-phosphate <=> beta-D-Fructose 6-phosphate (R02740, EC 5.3.1.9). Catalysed by transaldolase / glucose-6-phosphate isomerase: PBT88_17275.
L-Serine => Ammonia + Pyruvate. L-Serine <=> Pyruvate + Ammonia (R00220, EC 4.3.1.17, 4.3.1.19). Catalysed by L-serine dehydratase: PBT88_04675; threonine dehydratase: PBT88_05460, PBT88_14925.
D-Gluconic acid => 6-Phospho-D-gluconate. ATP + D-Gluconic acid <=> ADP + 6-Phospho-D-gluconate (R01737, EC 2.7.1.12). Catalysed by gluconokinase: PBT88_04590.
Formaldehyde => Formate. S-Formylglutathione + H2O <=> Formate + Glutathione (R00527, EC 3.1.2.12). Catalysed by S-formylglutathione hydrolase: fghA (PBT88_11255).
Formaldehyde => Formate. S-(Hydroxymethyl)glutathione + NAD+ <=> S-Formylglutathione + NADH + H+ (R06983, EC 1.1.1.284). Catalysed by S-(hydroxymethyl)glutathione dehydrogenase / alcohol dehydrogenase: PBT88_15120.

Modules complete in this genome
Serine biosynthesis, glycerate-3P => serine (M00020)
Cysteine biosynthesis, serine => cysteine (M00021)
Citrate cycle, first carbon oxidation, oxaloacetate => 2-oxoglutarate (M00010)
Citrate cycle, second carbon oxidation, 2-oxoglutarate => oxaloacetate (M00011)
Glyoxylate cycle (M00012)
Glycolysis, core module involving three-carbon compounds (M00002)
Pentose phosphate pathway (Pentose phosphate cycle) (M00004)
PRPP biosynthesis, ribose-5P => PRPP (M00005)
Pentose phosphate pathway, oxidative phase, glucose-6P => ribulose-5P (M00006)
Pentose phosphate pathway, non-oxidative phase, fructose-6P => ribose-5P (M00007)
Entner-Doudoroff pathway, glucose-6P => glyceraldehyde-3P + pyruvate (M00008)
Citrate cycle (TCA cycle, Krebs cycle) (M00009)
Propanoyl-CoA metabolism, propanoyl-CoA => succinyl-CoA (M00741)
Glycine cleavage system (M00621)
Phosphate acetyltransferase-acetate kinase pathway, acetyl-CoA => acetate (M00579)
CAM (Crassulacean acid metabolism), dark (M00168)
Pyruvate oxidation, pyruvate => acetyl-CoA (M00307)
CAM (Crassulacean acid metabolism), light (M00169)
